Nucleotides and nucleic acids in an organism or community that the file does not name
Subsystem of lane122s000601_bin.5.o (franciscozorrilla/soil_auxo), a genome-scale metabolic model of an organism or community that the file does not name. It holds 4 reactions and 1 gene.
The model file names no subsystems; reactions are grouped by the subsystem or pathway that their identifiers have in BiGG, VMH, KEGG or MetaCyc, so a group may be only a fragment of its pathway.

1. Deoxycytidine kinase, EC 2.7.1.145, 2.7.1.213, 2.7.1.74
   ATP + Deoxycytidine => ADP + DCMP + H+  (cytosol)

2. NAD kinase  dCTP, EC 2.7.1.23
   DCTP + NAD+ => DCDP + H+ + NADP+  (cytosol)

3. Phosphoribosylaminoimidazole synthetase, EC 6.3.3.1
   ATP + 2-(Formamido)-N1-(5-phospho-D-ribosyl)acetamidine => ADP + 5-amino-1-(5-phospho-D-ribosyl)imidazole + H+ + Phosphate  (cytosol)

4. Uricase, EC 1.7.3.3
   2 H2O + O2 + Urate => Allantoin + CO2 + Hydrogen peroxide  (cytosol)
   Genes: k141_55145_flag_0_multi_7_3696_len_23536_13